Novobiocin biosynthesis in Haemophilus influenzae (strain PittEE)
Subsystem of Path2Models BMID000000142048, a genome-scale metabolic model of Haemophilus influenzae (strain PittEE). It holds 2 reactions and 3 genes.
The model assigns no subsystems; reactions are grouped by the KEGG pathway of their KEGG reaction, so a group may be only a fragment of its pathway. Arrows are two-way because the pipeline did not curate directions.

1. L-tyrosine:2-oxoglutarate aminotransferase, EC 2.6.1.1, 2.6.1.5, 2.6.1.57, 2.6.1.9
   2-oxoglutarate + L-tyrosine zwitterion <-> 3-(4-hydroxyphenyl)pyruvate + L-glutamate  (intracellular)
   Genes: CGSHiEE_05750 or CGSHiEE_00640
   KEGG R00734

2. Prephenate:NAD+ oxidoreductase(decarboxylating), EC 1.3.1.12, 1.3.1.43, 1.3.1.52
   prephenate + NAD(+) <-> NADH(2-) + CO(2) + 3-(4-hydroxyphenyl)pyruvate  (intracellular)
   Genes: CGSHiEE_04195
   KEGG R01728

Genes: CGSHiEE_05750, CGSHiEE_00640, CGSHiEE_04195